698958.3 (emmamglass/bacterialvaginosis_interactions): Exchange and demand reactions
Organism: Gardnerella pickettii 00703Bmash
74 reactions.

Boundary reactions, extracellular, both ways: K+; dAMP; L-Malate; Glycerophosphoglycerol; UDP-N-acetylglucosamine; Tetrathionate; Tetradecenoyl-CoA; Catechol; Selenite; Mg; hexadecanoyl-acp; fe3; L-Prolinylglycine; Acetyl-ACP; Farnesyldiphosphate; Quinolinate; Mn2+; L-alanine-D-glutamate-meso-2,6-diaminoheptanedioate-D-alanine; Dethiobiotin; Farnesylfarnesylgeraniol; Oxaloacetate; TPP; Cl-; 3-Methyl-2-oxobutanoate; Selenocysteine; Supraene; 3MOP; 5-Methyltetrahydrofolate; L-met-L-ala; tetracosanoate; L-ala-L-his; fructoselysine; Co3+; Ala-Ala; FADH2; Sphinganine 1-phosphate; Celloheptaose; Citrate; L-ala-L-gln; Selenate; L-ala-L-leu; Malonyl-CoA; Ca2+; Na+; H+; H2O; Sulfite; methymenaquinol 7; L-Alanine; L-Arginine; L-Asparagine; L-Aspartate; L-Cysteine; L-Glutamine; L-Glutamate; Glycine; L-Histidine; L-Isoleucine; L-Leucine; L-Lysine; L-Methionine; L-Phenylalanine; L-Proline; L-Serine; L-Threonine; L-Tryptophan; L-Tyrosine; L-Valine; D-Glucose; Co2+; Fe2+; N2; Ubiquinone-8.

Boundary reactions, cytosol, leaves the system: Biomass.